AGORA2 Pseudomonas putida SJTE 1: Glutathione metabolism
Organism: Pseudomonas putida SJTE 1
8 reactions and 10 genes.
Reactions are grouped by the subsystem they have in other AGORA2 strains.

1. (5-Glutamyl)-peptide:amino-acid 5-glutamyltransferase (5GLUP5T1), EC 2.3.2.2
   L-3-Cyanoalanine + L-glutamate + H+ ⇌ gamma-Glutamyl-beta-cyanoalanine + H2O  (cytoplasm)
   Genes: A210_RS15165 or A210_RS22905

2. (5-Glutamyl)-peptide:amino-acid 5-glutamyltransferase (5GLUP5T2), EC 2.3.2.2
   L-3-Cyanoalanine + L-glutamate + 2 H+ → gamma-Glutamyl-3-aminopropiononitrile + CO2 + H2O  (cytoplasm)
   Genes: A210_RS22905 or A210_RS15165

3. Alanyl Aminopeptidase (Cys-Gly) (AMPTASECG), EC 3.4.11.1, 3.4.11.2, 3.4.11.23, 3.4.13.-, 3.4.13.18
   L-cysteinylglycine + H2O → L-cysteine + Glycine  (cytoplasm)
   Genes: A210_RS21260 or A210_RS20700 or A210_RS04900 or A210_RS19230

4. Gamma-Glutamylcysteine Synthetase (GLUCYS), EC 6.3.2.2
   ATP + L-cysteine + L-glutamate → ADP + gamma-L-Glutamyl-L-cysteine + H+ + phosphate  (cytoplasm)
   Genes: A210_RS00990

5. Glutathione Synthetase (GTHS), EC 6.3.2.3
   ATP + gamma-L-Glutamyl-L-cysteine + Glycine → ADP + Reduced glutathione + H+ + phosphate  (cytoplasm)
   Genes: A210_RS24935

6. Glutathione Peroxidase (GTHP), EC 1.11.1.9
   2 Reduced glutathione + Hydrogen peroxide → Oxidized glutathione + 2 H2O  (cytoplasm)
   Genes: A210_RS20800

7. glutathione disulfide reductase (GTHRD), EC 1.8.1.7
   2 Reduced glutathione + NADP+ ⇌ Oxidized glutathione + H+ + NADPH  (cytoplasm)
   Genes: A210_RS10185

8. Gamma-glutamyltransferase (GGTA), EC 2.3.2.2
   L-cysteinylglycine + L-glutamate → Reduced glutathione + H2O  (cytoplasm)
   Genes: A210_RS15165 or A210_RS22905